Cardiolipin Biosynthesis CL(10:0/i-13:0/i-18:0/20:0) (SMP0180978)

Organism: Homo sapiens
Category: Metabolite Pathway / Metabolic

Summary
Cardiolipin (CL) is an important component of the inner mitochondrial membrane where it constitutes about 20% of the total lipid composition. It is essential for the optimal function of numerous enzymes that are involved in mitochondrial energy metabolism (Wikipedia). Cardiolipin biosynthesis occurs mainly in the mitochondria, but there also exists an alternative synthesis route for CDP-diacylglycerol that takes place in the endoplasmic reticulum. This second route may supplement this pathway. All membrane-localized enzymes are coloured dark green in the image. First, dihydroxyacetone phosphate (or glycerone phosphate) from glycolysis is used by the cytosolic enzyme glycerol-3-phosphate dehydrogenase [NAD(+)] to synthesize sn-glycerol 3-phosphate. Second, the mitochondrial outer membrane enzyme glycerol-3-phosphate acyltransferase esterifies an acyl-group to the sn-1 position of sn-glycerol 3-phosphate to form 1-acyl-sn-glycerol 3-phosphate (lysophosphatidic acid or LPA). Third, the enzyme 1-acyl-sn-glycerol-3-phosphate acyltransferase converts LPA into phosphatidic acid (PA or 1,2-diacyl-sn-glycerol 3-phosphate) by esterifying an acyl-group to the sn-2 position of the glycerol backbone. PA is then transferred to the inner mitochondrial membrane to continue cardiolipin synthesis. Fourth, magnesium-dependent phosphatidate cytidylyltransferase catalyzes the conversion of PA into CDP-diacylglycerol. Fifth, CDP-diacylglycerol--glycerol-3-phosphate 3-phosphatidyltransferase synthesizes phosphatidylglycerophosphate (PGP). Sixth, phosphatidylglycerophosphatase and protein-tyrosine phosphatase dephosphorylates PGP to form phosphatidylglycerol (PG). Last, cardiolipin synthase catalyzes the synthesis of cardiolipin by transferring a phosphatidyl group from a second CDP-diacylglycerol to PG. It requires a divalent metal cation cofactor.

References
PMID 16678169, PMID 21173190, PMID 22409430, PMID 18238778, PMID 16460752, PMID 24549054, PMID 7772607, PMID 14702039, PMID 17974005